# Cardiolipin Biosynthesis CL(i-15:0/i-16:0/17:0/i-19:0) (PW604128)

Organism: Bos taurus
Category: Metabolic
Propagated by homology from PW465206

## Description
Cardiolipin (CL) is an important component of the inner mitochondrial membrane where it constitutes about 20% of the total lipid composition. It is essential for the optimal function of numerous enzymes that are involved in mitochondrial energy metabolism (Wikipedia). Cardiolipin biosynthesis occurs mainly in the mitochondria, but there also exists an alternative synthesis route for CDP-diacylglycerol that takes place in the endoplasmic reticulum. This second route may supplement this pathway. All membrane-localized enzymes are coloured dark green in the image. First, dihydroxyacetone phosphate (or glycerone phosphate) from glycolysis is used by the cytosolic enzyme glycerol-3-phosphate dehydrogenase [NAD(+)] to synthesize sn-glycerol 3-phosphate. Second, the mitochondrial outer membrane enzyme glycerol-3-phosphate acyltransferase esterifies an acyl-group to the sn-1 position of sn-glycerol 3-phosphate to form 1-acyl-sn-glycerol 3-phosphate (lysophosphatidic acid or LPA). Third, the enzyme 1-acyl-sn-glycerol-3-phosphate acyltransferase converts LPA into phosphatidic acid (PA or 1,2-diacyl-sn-glycerol 3-phosphate) by esterifying an acyl-group to the sn-2 position of the glycerol backbone. PA is then transferred to the inner mitochondrial membrane to continue cardiolipin synthesis. Fourth, magnesium-dependent phosphatidate cytidylyltransferase catalyzes the conversion of PA into CDP-diacylglycerol. Fifth, CDP-diacylglycerol--glycerol-3-phosphate 3-phosphatidyltransferase synthesizes phosphatidylglycerophosphate (PGP). Sixth, phosphatidylglycerophosphatase and protein-tyrosine phosphatase dephosphorylates PGP to form phosphatidylglycerol (PG). Last, cardiolipin synthase catalyzes the synthesis of cardiolipin by transferring a phosphatidyl group from a second CDP-diacylglycerol to PG. It requires a divalent metal cation cofactor.

## Reactions among these elements
1. Dihydroxyacetone phosphate + NADH => Glycerol 3-phosphate + NAD; enzyme: Glycerol-3-phosphate dehydrogenase [NAD(+)], cytoplasmic (GPD1)
2. Isopentadecanoyl-CoA + Glycerol 3-phosphate => Coenzyme A + LysoPA(i-15:0/0:0); enzyme: Glycerol-3-phosphate acyltransferase

## Proteins
Glycerol-3-phosphate dehydrogenase [NAD(+)], cytoplasmic (GPD1, Q5EA88); Glycerol-3-phosphate dehydrogenase [NAD(+)], cytoplasmic (GPD1, Q2HJE6); Phosphatidate cytidylyltransferase 2 (CDS2, A0JNC1); CDP-diacylglycerol--glycerol-3-phosphate 3-phosphatidyltransferase, mitochondrial (PGS1, Q2KJ28); Glycerol-3-phosphate acyltransferase; 1-Acyl-sn-glycerol-3-phosphate acyltransferase epsilon; Phosphatidylglycerophosphatase and protein-tyrosine phosphatase 1; Cardiolipin synthase

## Genes in the diagram
GPAM, AGPAT4, PTPMT1, CRLS1

## Metabolites
CDP-DG(i-15:0/i-16:0); Coenzyme A; Cytidine monophosphate; Cytidine triphosphate; Dihydroxyacetone phosphate; Glycerol 3-phosphate; Hydrogen Ion; Isohexadecanoyl-CoA; Isopentadecanoyl-CoA; LysoPA(i-15:0/0:0); NAD; NADH; PG(16:0/16:0); Phosphate; Pyrophosphate; Water